EMBL GEMs Atopobium parvulum DSM 20469, a genome-scale metabolic model of Atopobium parvulum DSM 20469: subsystems with one or two reactions
The model file names no subsystems; reactions are grouped by the subsystem or pathway that their identifiers have in BiGG, VMH, KEGG or MetaCyc, so a group may be only a fragment of its pathway.

Nucleotides
- DAMP + DATP <-> 2 DADP in the cytosol. Adenylate kinase (d form), encoded by APAR_RS05835 [WP_012809224_1].
- CTP + DCMP <-> CDP + DCDP in the cytosol. Adenylate kinase, no gene assigned.

Murein Recycling
- Two linked disacharide tetrapeptide murein units (uncrosslinked, middle of chain) -> 2 N-Acetyl-D-glucosamine(anhydrous)N-Acetylmuramyl-tetrapeptide in the periplasm. Murein lytic transglycosylase (murein4p4p) (periplasm), no gene assigned.
- N-Acetyl-D-glucosamine(anhydrous)N-Acetylmuramyl-tetrapeptide + H2O -> L-alanine-D-glutamate-meso-2,6-diaminoheptanedioate-D-alanine + N-Acetyl-D-glucosamine(anhydrous)N-Acetylmuramic acid in the periplasm. N-Acetyl-D-glucosamine(anhydrous)N-Acetylmuramyl-tetrapeptide amidase (periplasm), no gene assigned.

Thiamine metabolism
- 5-amino-1-(5-phospho-D-ribosyl)imidazole + 2 H+ -> 4-Amino-5-hydroxymethyl-2-methylpyrimidine + Glycolaldehyde + Phosphate in the cytosol. 4 amino 5 hydroxymethyl 2 methylpyrimidine synthetase, no gene assigned.

IMP Biosynthesis
- 5-amino-1-(5-phospho-D-ribosyl)imidazole + CO2 <-> 5-amino-1-(5-phospho-D-ribosyl)imidazole-4-carboxylate + H+ in the cytosol. Phosphoribosylaminoimidazole carboxylase (EC 4.1.1.21), encoded by purE [WP_012808130_1].

Aromatic Compound degradation
- ATP + CoA + 4 H+ + Benzoate -> AMP + Diphosphate + Benzoyl-CoA in the cytosol. Benzoate CoA ligase (EC 6.2.1.25), no gene assigned.
- CoA + 4 H+ + O-Succinylbenzoyl-CoA <-> Succinyl-CoA + Benzoyl-CoA in the cytosol. Benzoylsuccinyl-CoA thiolase, no gene assigned.

Nitrogen metabolism
- ATP + CO2 + Ammonium <-> ADP + Carbamoyl phosphate + 2 H+ in the cytosol. Carbamate kinase (EC 2.7.2.2), encoded by arcC [WP_012808332_1].

Glycine, serine and threonine metabolism
- Hydrogen sulfide + L-Serine -> L-Cysteine + H2O in the cytosol. L-cysteine (EC 4.2.1.22), no gene assigned.

Pyrimidine metabolism
- CTP + H+ + H2O -> Ammonium + UTP in the cytosol. DCTP deaminase (EC 3.5.4.13), encoded by dcd [WP_012809079_1].
- Cytosine + Alpha-D-Ribose 1-phosphate -> Cytidine + Phosphate in the cytosol. Pyrimidine-nucleoside phosphorylase (cytosine) (EC 2.4.2.2), encoded by WP_041654132.1.

Secondary transporters
- 2-Dehydro-3-deoxy-D-gluconate [extracellular space] + H+ [extracellular space] <-> 2-Dehydro-3-deoxy-D-gluconate [cytosol] + H+ [cytosol]. 2-dehydro-3-deoxy-D-gluconate transport via proton symport, reversible, encoded by APAR_RS02310 [WP_012808538_1].

Lysine biosynthesis
- 2,3-Dihydrodipicolinate + H+ + NADH <-> NAD+ + 2,3,4,5-Tetrahydrodipicolinate in the cytosol. Dihydrodipicolinate reductase (NADH) reversible (EC 1.3.1.26), encoded by dapB [WP_012808605_1].

Polyprenyl Metabolism
- Farnesyl diphosphate + 7 Isopentenyl diphosphate -> 7 Diphosphate + All trans Decaprenyl diphosphate in the cytosol. Decaprenyl synthase (EC 2.5.1.91), encoded by APAR_RS03640 [WP_012808795_1].
- Isopentenyl diphosphate + All trans Decaprenyl diphosphate -> Diphosphate + Undecaprenyl diphosphate in the cytosol. Undecaprenyl-diphosphate synthase, encoded by APAR_RS03640 [WP_012808795_1].

Fatty Acid Metabolism
- ATP + 9 CoA + 8 FAD + 8 H2O + 8 NAD+ + Octadecanoate (n-C18:0) -> 9 Acetyl-CoA + AMP + 8 FADH2 + 8 H+ + 8 NADH + Diphosphate in the cytosol. Fatty acid oxidation (octadecanoate), no gene assigned.

Fructose and mannose metabolism
- D-Fructose 1-phosphate <-> Dihydroxyacetone phosphate + D-Glyceraldehyde in the cytosol. D Fructose 1 phosphate D glyceraldehyde 3 phosphate lyase (EC 4.1.2.13), encoded by fba [WP_012808485_1].

Transport, Outer Membrane
- Fe-enterobactin [extracellular space] + H+ [periplasm] -> H+ [cytosol] + Fe-enterobactin [periplasm]. Fe-enterobactin transport via ton system (extracellular), no gene assigned.

Galactose metabolism
- Alpha-D-Galactose 1-phosphate + H+ + UTP <-> Diphosphate + UDPgalactose in the cytosol. Galactose 1 phosphate uridylyltransferase (EC 2.7.7.64), encoded by APAR_RS04210 [WP_012808906_1].

DGLU transport
- H+ [extracellular space] + D-Glutamate [extracellular space] -> D-Glutamate [cytosol] + H+ [cytosol]. D glutamate transport in via proton symport, no gene assigned.

Carbohydrates and related molecules
- 2 Glyoxylate + H+ -> CO2 + 2 Hydroxy 3 oxopropanoate in the cytosol. Glyoxalate carboligase (EC 4.1.1.47), no gene assigned.
- (R)-Glycerate + NAD+ <-> H+ + NADH + 2 Hydroxy 3 oxopropanoate in the cytosol. 2 hydroxy 3 oxopropionate reductase  NAD (EC 1.1.1, 1.1.1.60), encoded by APAR_RS05045 [WP_012809067_1].

Glycine and Serine Metabolism
- ATP + (R)-Glycerate -> D-Glycerate 2-phosphate + ADP + H+ in the cytosol. Glycerate kinase (EC 2.7.1.31), no gene assigned.
- H2O + O-Phospho-L-serine -> Phosphate + L-Serine in the cytosol. Phosphoserine phosphatase (L-serine) (EC 3.1.3.3), encoded by APAR_RS05225 [WP_012809103_1].

Glutathione metabolism
- 2 Reduced glutathione + Hydrogen peroxide -> Oxidized glutathione + 2 H2O in the cytosol. Glutathione peridoxase (EC 1.11.1.9), encoded by APAR_RS04975 [WP_012809054_1].

Nitrite metabolism
- 2 H+ + NADH + Hydroxylamine -> H2O + NAD+ + Ammonium in the cytosol. Hydroxylamine reductase (EC 1.7.99.1), encoded by WP_041654267.1.
- Nitrate + Reduced thioredoxin -> H2O + Nitrite + Oxidized thioredoxin in the cytosol. NTRARz, encoded by ahpC [WP_012808994_1].

Butanoate metabolism
- CO2 + H2O <-> H+ + Bicarbonate in the cytosol. HCO3 equilibration reaction (EC 4.2.1.1), spontaneous (no gene).

Glycine, serine, alanine, and threonine metabolism
- L-Homoserine + NAD+ <-> L-Aspartate 4-semialdehyde + H+ + NADH in the cytosol. HSDx (EC 1.1.1.3), encoded by APAR_RS02785 [WP_012808629_1].

Starch and sucrose metabolism
- H2O + Maltose -> 2 D-Glucose in the cytosol. Alpha glucosidase (EC 3.2.1.20), encoded by malQ [WP_012808695_1].

Citric Acid Cycle
- L-Malate + NAD+ <-> H+ + NADH + Oxaloacetate in the cytosol. Malate dehydrogenase (EC 1.1.1.37), encoded by APAR_RS00300 [WP_012808150_1].

Vitamins and Cofactor Biosynthesis
- 2-C-methyl-D-erythritol 2,4-cyclodiphosphate + H+ + Ferredoxin (reduced form 4:2) -> 1-hydroxy-2-methyl-2-(E)-butenyl 4-diphosphate + H2O + Ferredoxin (oxidized form 4:2) in the cytosol. 2C-methyl-D-erythritol 2,4 cyclodiphosphate dehydratase, encoded by ispG [WP_012808799_1].
- D-4'-Phosphopantothenate + CTP + L-Cysteine -> N-((R)-4-Phosphopantothenoyl)-L-cysteine + CDP + H+ + Phosphate in the cytosol. Phosphopantothenate-cysteine ligase (EC 6.3.2.5), encoded by coaBC [WP_012808820_1].

Wood Ljungadhl Pathway
- H+ + 5,10-Methylenetetrahydrofolate + 2 NADH + Ferredoxin (oxidized form 4:2) <-> 5-Methyltetrahydrofolate + 2 NAD+ + Ferredoxin (reduced form 4:2) in the cytosol. 5,10-methylenetetrahydrofolate reductase (Ferredoxin) Electron bifurcating, no gene assigned.

Biomass and maintenance functions
- ATP + H2O -> ADP + H+ + Phosphate in the cytosol. Nucleoside-triphosphatase (ATP) (EC 3.6.4.9), encoded by dnaK [WP_012808190_1] or rsgA [WP_012809122_1] or WP_041654276.1.
- ATP + H2O -> ADP + H+ + Phosphate in the cytosol. ATP maintenance requirement (EC 3.6.1.15, 3.6.1.3, 3.6.1.5), spontaneous (no gene).

Nitrate Reduction Pathway
- 5 H+ + Nitrite + 2 Ferredoxin (reduced form 4:2) -> H2O + 2 Ferredoxin (oxidized form 4:2) + Hydroxylamine in the cytosol. Nitrite Reductase (hydroxylamine forming), no gene assigned.

Amino Acid Metabolism
- N2-Acetyl-L-ornithine + L-Glutamate <-> N-Acetyl-L-glutamate + Ornithine in the cytosol. Ornithine transacetylase (EC 2.3.1.35), no gene assigned.
- ATP + CoA + 4-Hydroxyphenylacetate -> AMP + Diphosphate + 4 Hydroxyphenylacetyl CoA C29H42N7O18P3S in the cytosol. Phenylacetate-CoA ligase (hydroxyphenylacetate) (EC 6.2.1.-), no gene assigned.

TCA cycle
- ATP + Bicarbonate + Pyruvate -> ADP + H+ + Oxaloacetate + Phosphate in the cytosol. Pyruvate carboxylase (EC 6.4.1.1), encoded by dut [WP_012808853_1].

Central Metabolism
- ATP + Phosphate + Pyruvate -> AMP + H+ + Phosphoenolpyruvate + Diphosphate in the cytosol. Pyruvate,phosphate dikinase. (EC 2.7.9.1), encoded by ppdK [WP_012808782_1].

Nucleotides and nucleic acids
- ATP + 2-(Formamido)-N1-(5-phospho-D-ribosyl)acetamidine -> ADP + 5-amino-1-(5-phospho-D-ribosyl)imidazole + H+ + Phosphate in the cytosol. Phosphoribosylaminoimidazole synthetase (EC 6.3.3.1), encoded by purM [WP_012808133_1].

Histidine metabolism
- ATP + Alpha-D-Ribose 5-phosphate <-> AMP + H+ + 5-Phospho-alpha-D-ribose 1-diphosphate in the cytosol. Phosphoribosylpyrophosphate synthetase (EC 2.7.6.1), encoded by APAR_RS01765 [WP_012808431_1].

Vitamin B6 metabolism
- O2 + Pyridoxine -> Hydrogen peroxide + Pyridoxal in the cytosol. Pyridoxine oxidase (EC 1.4.3.5), encoded by APAR_RS06385 [WP_012809327_1].

Raffinose Metabolism
- H2O + Raffinose -> D-Fructose + Melibiose in the cytosol. Raffinose hydrolyzing enzyme (EC 3.2.1.26), encoded by APAR_RS06445 [WP_012809339_1].

Energy Metabolism
- NADH + 2 Rubredoxin oxidized -> H+ + NAD+ + 2 Rubredoxin reduced in the cytosol. Rubredoxin oxidoreductase, encoded by rbr [WP_012808218_1] and APAR_RS03830 [WP_012808829_1].
- 4 H+ + O2 + 4 Rubredoxin reduced -> 2 H2O + 4 Rubredoxin oxidized in the cytosol. Rubredoxin oxygen reductase, encoded by APAR_RS00345 [WP_012808159_1] and rbr [WP_012808218_1].

Cysteine Metabolism
- ATP + GTP + H2O + Sulfate -> Adenosine 5'-phosphosulfate + GDP + Phosphate + Diphosphate in the cytosol. Sulfate adenyltransferase (EC 2.7.7.4), encoded by tuf [WP_012809262_1].

Glycogen and sucrose metabolism
- D-Fructose 6-phosphate + UDPglucose -> H+ + Sucrose 6-phosphate + UDP in the cytosol. Sucrose phosphate synthase (EC 2.4.1.14), no gene assigned.

Glyoxylate and dicarboxylate metabolism
- Glyoxylate + L-Serine <-> Glycine + Hydroxypyruvate in the cytosol. Serine-glyoxilate aminotransferase (EC 2.6.1.45), no gene assigned.

Oxidoreduction of electron transfer metabolites
- H+ + NADPH + Succinyl-CoA <-> CoA + NADP+ + Succinic semialdehyde in the cytosol. Succinyl-coA reductase (NADPH) (EC 1.2.1.76), no gene assigned.

SUC transport
- ATP [cytosol] + H2O [cytosol] + Sucrose [extracellular space] -> ADP [cytosol] + H+ [cytosol] + Phosphate [cytosol] + Sucrose [cytosol]. Sucrose transport in via ABC transport, no gene assigned.

Cofactor and Prosthetic Group Metabolism
- Hydrogen peroxide + Reduced thioredoxin -> 2 H2O + Oxidized thioredoxin in the cytosol. Hydrogen peroxide reductase (thioredoxin) (EC 1.11.1.16), encoded by APAR_RS04975 [WP_012809054_1].

Tryptophan metabolism
- 2-Oxoglutarate + L-Tryptophan <-> L-Glutamate + Indolepyruvate in the cytosol. Tryptophan transaminase (EC 2.6.1.27), encoded by APAR_RS04930 [WP_012809045_1].